A KEGG organism pathway
Organism: Parabacteroides sp. CT06 (Prokaryotes > Bacteria > Bacteroidota > Parabacteroides) (part 2 of 2)
Derived from the reference map by orthology, which does not show that the pathway is active here.

Further reactions
  Oxaloacetate <=> Phosphoenolpyruvate. ATP + Oxaloacetate <=> ADP + Phosphoenolpyruvate + CO2 (R00341, EC 4.1.1.49). Catalysed by phosphoenolpyruvate carboxykinase (ATP): pckA (CI960_20255).
  Phosphoenolpyruvate + Glycerone <=> Pyruvate + Glycerone phosphate (R01012, EC 2.7.1.121). Catalysed by phosphoenolpyruvate---glycerone phosphotransferase subunit DhaK: CI960_07095.
  Pyruvate <=> Phosphoenolpyruvate. ATP + Pyruvate <=> ADP + Phosphoenolpyruvate (R00200, EC 2.7.1.40). Catalysed by pyruvate kinase: pyk (CI960_22505).
  Pyruvate <=> Acetyl-CoA. Pyruvate + CoA + NAD+ <=> Acetyl-CoA + CO2 + NADH + H+ (R00209, EC 1.2.1.104). Catalysed by dihydrolipoyl dehydrogenase: lpdA.
  Pyruvate <=> Acetyl-CoA. 2 Reduced ferredoxin + Acetyl-CoA + CO2 + 2 H+ <=> 2 Oxidized ferredoxin + Pyruvate + CoA (R01196, EC 1.2.7.1, 1.2.7.11). Catalysed by 2-oxoglutarate/2-oxoacid ferredoxin oxidoreductase subunit alpha: CI960_11155, CI960_20265; 2-oxoglutarate/2-oxoacid ferredoxin oxidoreductase subunit beta: CI960_11160, CI960_20260; pyruvate-ferredoxin/flavodoxin oxidoreductase: nifJ (CI960_05425).
  L-Tyrosine <=> 3-(4-Hydroxyphenyl)pyruvate. L-Tyrosine + 2-Oxoglutarate <=> 3-(4-Hydroxyphenyl)pyruvate + L-Glutamate (R00734, EC 2.6.1.1, 2.6.1.9). Catalysed by aspartate aminotransferase: CI960_00505, CI960_16560; histidinol-phosphate aminotransferase: hisC.
  Dimethylallyl diphosphate <=> tRNA containing 6-isopentenyladenosine. Dimethylallyl diphosphate + tRNA adenine <=> Diphosphate + tRNA containing 6-isopentenyladenosine (R01122, EC 2.5.1.75). Catalysed by tRNA dimethylallyltransferase: CI960_04850, CI960_16990.
  Dimethylallyl diphosphate <=> 1-Hydroxy-2-methyl-2-butenyl 4-diphosphate. Dimethylallyl diphosphate + 2 Oxidized ferredoxin + H2O <=> 1-Hydroxy-2-methyl-2-butenyl 4-diphosphate + 2 Reduced ferredoxin + 2 H+ (R08210, EC 1.17.7.4). Catalysed by 4-hydroxy-3-methylbut-2-en-1-yl diphosphate reductase: CI960_01840.
  2-Oxoglutarate <=> Succinyl-CoA. 2 Reduced ferredoxin + Succinyl-CoA + CO2 + 2 H+ <=> 2 Oxidized ferredoxin + 2-Oxoglutarate + CoA (R01197, EC 1.2.7.11, 1.2.7.3). Catalysed by 2-oxoglutarate/2-oxoacid ferredoxin oxidoreductase subunit alpha: CI960_11155, CI960_20265; 2-oxoglutarate/2-oxoacid ferredoxin oxidoreductase subunit beta: CI960_11160, CI960_20260; 2-oxoglutarate ferredoxin oxidoreductase subunit delta: CI960_11150; 2-oxoglutarate ferredoxin oxidoreductase subunit gamma: CI960_11165.
  2-Oxoglutarate <=> Succinyl-CoA. 2-Oxoglutarate + CoA + NAD+ <=> Succinyl-CoA + CO2 + NADH + H+ (R08549, EC 1.2.1.105). Catalysed by dihydrolipoyl dehydrogenase: lpdA; 2-oxoglutarate dehydrogenase E2 component (dihydrolipoamide succinyltransferase): CI960_07390.
  L-Glutamate <=> 2-Oxoglutarate. 2 L-Glutamate + NADP+ <=> L-Glutamine + 2-Oxoglutarate + NADPH + H+ (R00114, EC 1.4.1.13). Catalysed by glutamate synthase (NADPH) large chain: CI960_05130; glutamate synthase (NADPH) small chain: gltA (CI960_01565), CI960_05125.
  L-Glutamate <=> L-Glutamyl 5-phosphate. ATP + L-Glutamate <=> ADP + L-Glutamyl 5-phosphate (R00239, EC 2.7.2.11). Catalysed by glutamate 5-kinase: proB (CI960_17465).
  N-Acetyl-L-glutamate <=> N-Acetyl-L-glutamate 5-phosphate. ATP + N-Acetyl-L-glutamate <=> ADP + N-Acetyl-L-glutamate 5-phosphate (R02649, EC 2.7.2.8). Catalysed by acetylglutamate kinase: argB (CI960_12565).
  Uroporphyrinogen I <=> Coproporphyrinogen I. Uroporphyrinogen I <=> Coproporphyrinogen I + 4 CO2 (R04972, EC 4.1.1.37). Catalysed by uroporphyrinogen decarboxylase: CI960_01960, CI960_01970.
  3-Phospho-D-glycerate <=> 3-Phospho-D-glyceroyl phosphate. ATP + 3-Phospho-D-glycerate <=> ADP + 3-Phospho-D-glyceroyl phosphate (R01512, EC 2.7.2.3). Catalysed by phosphoglycerate kinase: pgk (CI960_07310).
  3-Phospho-D-glycerate <=> 3-Phosphonooxypyruvate. 3-Phospho-D-glycerate + NAD+ <=> 3-Phosphonooxypyruvate + NADH + H+ (R01513, EC 1.1.1.95). Catalysed by D-3-phosphoglycerate dehydrogenase / 2-oxoglutarate reductase: CI960_12475.
  L-Serine <=> Pyruvate. L-Serine <=> Pyruvate + Ammonia (R00220, EC 4.3.1.17, 4.3.1.19). Catalysed by L-serine dehydratase: CI960_10890; threonine dehydratase: CI960_15000.
  L-Serine <=> O-Phospho-L-serine. O-Phospho-L-serine + H2O <=> L-Serine + Orthophosphate (R00582, EC 3.1.3.3). Catalysed by phosphoserine phosphatase: serB (CI960_09250).
  O-Phospho-L-serine <=> 3-Phosphonooxypyruvate. O-Phospho-L-serine + 2-Oxoglutarate <=> 3-Phosphonooxypyruvate + L-Glutamate (R04173, EC 2.6.1.52). Catalysed by phosphoserine aminotransferase: CI960_12480.
  L-Cystathionine <=> L-Homocysteine. L-Cystathionine + H2O <=> L-Homocysteine + Ammonia + Pyruvate (R01286, EC 4.4.1.13). Catalysed by cysteine-S-conjugate beta-lyase: CI960_08625, CI960_16825.
  L-Homocysteine <=> L-Methionine. 5-Methyltetrahydrofolate + L-Homocysteine <=> Tetrahydrofolate + L-Methionine (R00946, EC 2.1.1.13). Catalysed by 5-methyltetrahydrofolate--homocysteine methyltransferase: CI960_12965.
  2-(2'-Methylthio)ethylmalic acid <=> 3-(2'-Methylthio)ethylmalic acid (R08620, EC 4.2.1.170). Catalysed by 3-isopropylmalate/(R)-2-methylmalate dehydratase large subunit: leuC.
  2-Oxo-5-methylthiopentanoic acid <=> Homomethionine. 2-Oxo-5-methylthiopentanoic acid + L-Amino acid <=> Homomethionine + 2-Oxo acid (R08622, EC 2.6.1.-). Catalysed by branched-chain amino acid aminotransferase: CI960_05415.
  D-Glycerate <=> 2-Phospho-D-glycerate. D-Glycerate + ATP <=> 2-Phospho-D-glycerate + ADP (R08572, EC 2.7.1.165). Catalysed by glycerate 2-kinase: CI960_21835.
  2-Phospho-D-glycerate <=> Phosphoenolpyruvate. 2-Phospho-D-glycerate <=> Phosphoenolpyruvate + H2O (R00658, EC 4.2.1.11). Catalysed by enolase 1/2/3: CI960_17955, CI960_23065.
  2-Phospho-D-glycerate <=> 3-Phospho-D-glycerate (R01518, EC 5.4.2.11, 5.4.2.12). Catalysed by 2,3-bisphosphoglycerate-dependent phosphoglycerate mutase: gpmA (CI960_00620), gpmA (CI960_06920), CI960_19355; 2,3-bisphosphoglycerate-independent phosphoglycerate mutase: CI960_19500; 2,3-bisphosphoglycerate-independent phosphoglycerate mutase: CI960_04715.
  Ammonia <=> L-Glutamine. L-Glutamine + H2O <=> L-Glutamate + Ammonia (R00256, EC 3.5.1.2, 6.3.5.5). Catalysed by glutaminase: CI960_08015; carbamoyl-phosphate synthase large subunit: CI960_00230, CI960_06840; carbamoyl-phosphate synthase small subunit: CI960_06835.
  L-Proline <=> (S)-1-Pyrroline-5-carboxylate. L-Proline + NAD+ <=> (S)-1-Pyrroline-5-carboxylate + NADH + H+ (R01248, EC 1.5.1.2). Catalysed by pyrroline-5-carboxylate reductase: proC (CI960_17430).
  L-Proline <=> (S)-1-Pyrroline-5-carboxylate. L-Proline + NADP+ <=> (S)-1-Pyrroline-5-carboxylate + NADPH + H+ (R01251, EC 1.5.1.2). Catalysed by pyrroline-5-carboxylate reductase: proC.
  L-Proline <=> (S)-1-Pyrroline-5-carboxylate. L-Proline + Quinone <=> (S)-1-Pyrroline-5-carboxylate + Hydroquinone (R01253, EC 1.5.5.2). Catalysed by proline dehydrogenase: CI960_17435.
  ATP + Glycerol <=> ADP + sn-Glycerol 3-phosphate (R00847, EC 2.7.1.30). Catalysed by glycerol kinase: glpK (CI960_13340).
  CDP-diacylglycerol <=> Phosphatidylserine. CDP-diacylglycerol + L-Serine <=> CMP + Phosphatidylserine (R01800, EC 2.7.8.8). Catalysed by CDP-diacylglycerol---serine O-phosphatidyltransferase: CI960_19045.
  Phosphatidylserine <=> Phosphatidylethanolamine. Phosphatidylserine <=> Phosphatidylethanolamine + CO2 (R02055, EC 4.1.1.65). Catalysed by phosphatidylserine decarboxylase: CI960_19050.
  Phosphatidate <=> CDP-diacylglycerol. CTP + Phosphatidate <=> Diphosphate + CDP-diacylglycerol (R01799, EC 2.7.7.41). Catalysed by phosphatidate cytidylyltransferase: CI960_14370.
  Phosphatidate <=> 1-Acyl-sn-glycerol 3-phosphate. Phosphatidate + CoA <=> 1-Acyl-sn-glycerol 3-phosphate + Acyl-CoA (R02241, EC 2.3.1.51). Catalysed by 1-acyl-sn-glycerol-3-phosphate acyltransferase: CI960_17850.
  1,2-Diacyl-sn-glycerol <=> Phosphatidate. ATP + 1,2-Diacyl-sn-glycerol <=> ADP + Phosphatidate (R02240, EC 2.7.1.107). Catalysed by diacylglycerol kinase (ATP): CI960_14875.
  Phosphatidylcholine <=> (9Z,12Z,15Z)-Octadecatrienoic acid. Phosphatidylcholine + H2O <=> 1-Acyl-sn-glycero-3-phosphocholine + (9Z,12Z,15Z)-Octadecatrienoic acid (R07859, EC 3.1.1.4). Catalysed by phospholipase A1/A2: CI960_03480.
  Phosphatidylcholine <=> (9Z,12Z,15Z)-Octadecatrienoic acid. Phosphatidylcholine + H2O <=> 2-Acyl-sn-glycero-3-phosphocholine + (9Z,12Z,15Z)-Octadecatrienoic acid (R07860, EC 3.1.1.32). Catalysed by phospholipase A1/A2: CI960_03480.
  ADP <=> ATP. ATP + NDP <=> ADP + Nucleoside triphosphate (R00331, EC 2.7.4.6). Catalysed by nucleoside-diphosphate kinase: CI960_12150.
  L-Ornithine <=> L-Glutamate 5-semialdehyde. L-Ornithine + 2-Oxoglutarate <=> L-Glutamate 5-semialdehyde + L-Glutamate (R00667, EC 2.6.1.13). Catalysed by ornithine--oxo-acid transaminase: rocD (CI960_19585).
  L-Glutamate 5-semialdehyde <=> L-Glutamyl 5-phosphate. L-Glutamate 5-semialdehyde + Orthophosphate + NADP+ <=> L-Glutamyl 5-phosphate + NADPH + H+ (R03313, EC 1.2.1.41). Catalysed by glutamate-5-semialdehyde dehydrogenase: CI960_17470.
  N-Acetyl-L-glutamate 5-semialdehyde <=> N-Acetyl-L-glutamate 5-phosphate. N-Acetyl-L-glutamate 5-semialdehyde + Orthophosphate + NADP+ <=> N-Acetyl-L-glutamate 5-phosphate + NADPH + H+ (R03443, EC 1.2.1.38). Catalysed by N-acetyl-gamma-glutamyl-phosphate reductase: CI960_03450.
  sn-Glycerol 3-phosphate <=> Glycerone phosphate. sn-Glycerol 3-phosphate + NAD+ <=> Glycerone phosphate + NADH + H+ (R00842, EC 1.1.1.94). Catalysed by glycerol-3-phosphate dehydrogenase (NAD(P)+): CI960_03850.
  sn-Glycerol 3-phosphate <=> Glycerone phosphate. sn-Glycerol 3-phosphate + NADP+ <=> Glycerone phosphate + NADPH + H+ (R00844, EC 1.1.1.94). Catalysed by glycerol-3-phosphate dehydrogenase (NAD(P)+): CI960_03850.
  sn-Glycerol 3-phosphate <=> Glycerone phosphate. sn-Glycerol 3-phosphate + FAD <=> Glycerone phosphate + FADH2 (R00848, EC 1.1.5.3). Catalysed by glycerol-3-phosphate dehydrogenase: CI960_13345.
  D-Ribulose 5-phosphate <=> D-Xylulose 5-phosphate (R01529, EC 5.1.3.1). Catalysed by ribulose-phosphate 3-epimerase: CI960_06155.
  2-Polyprenyl-6-methoxy-1,4-benzoquinone <=> 2-Polyprenyl-3-methyl-6-methoxy-1,4-benzoquinone. 2-Polyprenyl-6-methoxy-1,4-benzoquinone + S-Adenosyl-L-methionine <=> 2-Polyprenyl-3-methyl-6-methoxy-1,4-benzoquinone + S-Adenosyl-L-homocysteine (R08774). Catalysed by demethylmenaquinone methyltransferase / 2-methoxy-6-polyprenyl-1,4-benzoquinol methylase: CI960_15045.
  D-Fructose 6-phosphate <=> D-Fructose 1,6-bisphosphate. ATP + D-Fructose 6-phosphate <=> ADP + D-Fructose 1,6-bisphosphate (R00756, EC 2.7.1.11). Catalysed by 6-phosphofructokinase 1: pfkA (CI960_00605), pfkA (CI960_01845); ATP-dependent phosphofructokinase / diphosphate-dependent phosphofructokinase: CI960_20400.
  D-Fructose 1,6-bisphosphate <=> Glycerone phosphate + D-Glyceraldehyde 3-phosphate (R01068, EC 4.1.2.13). Catalysed by fructose-bisphosphate aldolase, class II: fba (CI960_14825); fructose-bisphosphate aldolase, class I: CI960_00625, CI960_11645.
  D-Glyceraldehyde 3-phosphate <=> Glycerone phosphate (R01015, EC 5.3.1.1). Catalysed by triosephosphate isomerase (TIM): CI960_19710.
  D-Glyceraldehyde 3-phosphate <=> 3-Phospho-D-glyceroyl phosphate. D-Glyceraldehyde 3-phosphate + Orthophosphate + NAD+ <=> 3-Phospho-D-glyceroyl phosphate + NADH + H+ (R01061, EC 1.2.1.12). Catalysed by glyceraldehyde 3-phosphate dehydrogenase (phosphorylating): gap (CI960_04855).
  D-Glyceraldehyde 3-phosphate + D-Fructose 6-phosphate <=> D-Erythrose 4-phosphate + D-Xylulose 5-phosphate. D-Fructose 6-phosphate + D-Glyceraldehyde 3-phosphate <=> D-Erythrose 4-phosphate + D-Xylulose 5-phosphate (R01067, EC 2.2.1.1). Catalysed by transketolase: CI960_06300.
  D-Glyceraldehyde 3-phosphate + Sedoheptulose 7-phosphate <=> D-Xylulose 5-phosphate + D-Ribose 5-phosphate. Sedoheptulose 7-phosphate + D-Glyceraldehyde 3-phosphate <=> D-Ribose 5-phosphate + D-Xylulose 5-phosphate (R01641, EC 2.2.1.1). Catalysed by transketolase: CI960_06300.
  D-Ribose 5-phosphate <=> 5-Phospho-alpha-D-ribose 1-diphosphate. ATP + D-Ribose 5-phosphate <=> AMP + 5-Phospho-alpha-D-ribose 1-diphosphate (R01049, EC 2.7.6.1). Catalysed by ribose-phosphate pyrophosphokinase: CI960_02345.
  D-Ribose 5-phosphate <=> D-Ribulose 5-phosphate (R01056, EC 5.3.1.6). Catalysed by ribose 5-phosphate isomerase A: rpiA (CI960_17025); ribose 5-phosphate isomerase B: rpiB (CI960_06295).
  D-Glyceraldehyde 3-phosphate + Sedoheptulose 7-phosphate <=> D-Erythrose 4-phosphate + D-Fructose 6-phosphate. Sedoheptulose 7-phosphate + D-Glyceraldehyde 3-phosphate <=> D-Erythrose 4-phosphate + D-Fructose 6-phosphate (R08575, EC 2.2.1.2). Catalysed by transaldolase: fsa (CI960_21165).
  D-Fructose 6-phosphate <=> D-Fructose 1,6-bisphosphate. D-Fructose 1,6-bisphosphate + H2O <=> D-Fructose 6-phosphate + Orthophosphate (R00762, EC 3.1.3.11). Catalysed by fructose-1,6-bisphosphatase III: CI960_01510.
  D-Fructose 6-phosphate <=> D-Fructose 1,6-bisphosphate. Diphosphate + D-Fructose 6-phosphate <=> Orthophosphate + D-Fructose 1,6-bisphosphate (R00764, EC 2.7.1.90). Catalysed by diphosphate-dependent phosphofructokinase: CI960_11845; ATP-dependent phosphofructokinase / diphosphate-dependent phosphofructokinase: CI960_20400.
  L-2-Aminoadipate <=> 2-Oxoadipate. L-2-Aminoadipate + 2-Oxoglutarate <=> 2-Oxoadipate + L-Glutamate (R01939, EC 2.6.1.39). Catalysed by 2-aminoadipate transaminase: CI960_09980.
  2-Oxoadipate <=> Glutaryl-CoA. 2-Oxoadipate + CoA + NAD+ <=> Glutaryl-CoA + CO2 + NADH + H+ (R01933, EC 1.2.1.-). Catalysed by dihydrolipoyl dehydrogenase: lpdA; 2-oxoglutarate dehydrogenase E2 component (dihydrolipoamide succinyltransferase): CI960_07390.
  Chlortetracycline <=> 11a-Hydroxy-7-chlortetracycline. Chlortetracycline + NADPH + H+ + Oxygen <=> 11a-Hydroxy-7-chlortetracycline + NADP+ + H2O (R11526, EC 1.14.13.231). Catalysed by tetracycline 11a-monooxygenase, tetracycline resistance protein: CI960_14115.
  Indole <=> L-Tryptophan. L-Serine + Indole <=> L-Tryptophan + H2O (R00674, EC 4.2.1.20). Catalysed by tryptophan synthase alpha chain: CI960_06870; tryptophan synthase beta chain: trpB; tryptophan synthase beta chain: CI960_22365.
  meso-2,6-Diaminoheptanedioate <=> L-2-Amino-6-oxoheptanedioate. meso-2,6-Diaminoheptanedioate + NADP+ + H2O <=> L-2-Amino-6-oxoheptanedioate + Ammonia + NADPH + H+ (R02755, EC 1.4.1.16). Catalysed by diaminopimelate dehydrogenase: CI960_00940.
  L-Arginine <=> Urea + L-Ornithine. L-Arginine + H2O <=> L-Ornithine + Urea (R00551, EC 3.5.3.1). Catalysed by arginase: CI960_05500, rocF (CI960_19580).
  L-Arginine <=> Agmatine. L-Arginine <=> Agmatine + CO2 (R00566, EC 4.1.1.19). Catalysed by arginine decarboxylase: CI960_09725.
  Agmatine <=> N-Carbamoylputrescine. Agmatine + H2O <=> N-Carbamoylputrescine + Ammonia (R01416, EC 3.5.3.12). Catalysed by agmatine deiminase: CI960_09595.
  Agmatine <=> N1-[(S)-3-amino-3-carboxypropyl]agmatine. N1-[(S)-3-amino-3-carboxypropyl]agmatine + NADP+ + H2O <=> Agmatine + L-Aspartate 4-semialdehyde + NADPH + H+ (R13291, EC 1.5.1.55). Catalysed by carboxyaminopropylagmatine dehydrogenase: CI960_11460.
  N1-[(S)-3-amino-3-carboxypropyl]agmatine <=> N1-(3-Aminopropyl)agmatine. N1-[(S)-3-amino-3-carboxypropyl]agmatine <=> N1-(3-Aminopropyl)agmatine + CO2 (R13284, EC 4.1.1.127). Catalysed by carboxyaminopropylagmatine decarboxylase: nspC (CI960_08395).
  Propanoyl-CoA <=> (S)-Methylmalonyl-CoA. ATP + Propanoyl-CoA + HCO3- <=> ADP + Orthophosphate + (S)-Methylmalonyl-CoA (R01859, EC 6.4.1.3). Catalysed by propionyl-CoA carboxylase beta subunit: CI960_00175, CI960_03485.
  Prephenate <=> 3-(4-Hydroxyphenyl)pyruvate. Prephenate + NAD+ <=> 3-(4-Hydroxyphenyl)pyruvate + CO2 + NADH + H+ (R01728, EC 1.3.1.12). Catalysed by prephenate dehydrogenase: CI960_11090.
  Isocitrate <=> Oxalosuccinate. Isocitrate + NADP+ <=> Oxalosuccinate + NADPH + H+ (R01899, EC 1.1.1.42). Catalysed by isocitrate dehydrogenase: CI960_09090.
  Oxalosuccinate <=> 2-Oxoglutarate. Oxalosuccinate <=> 2-Oxoglutarate + CO2 (R00268, EC 1.1.1.42). Catalysed by isocitrate dehydrogenase: CI960_09090.
  (S)-Malate <=> Fumarate. (S)-Malate <=> Fumarate + H2O (R01082, EC 4.2.1.2). Catalysed by fumarate hydratase, class I: CI960_20060; fumarate hydratase subunit alpha: CI960_12835; fumarate hydratase subunit beta: CI960_12840; fumarate hydratase, class II: fumC (CI960_06395).
  D-Glucose 1-phosphate <=> alpha-D-Glucose 6-phosphate (R00959, EC 5.4.2.2). Catalysed by phosphoglucomutase: CI960_16915.
  alpha-D-Glucose 6-phosphate <=> beta-D-Glucose 6-phosphate (R02739, EC 5.3.1.9). Catalysed by glucose-6-phosphate isomerase: CI960_03845.
  beta-D-Glucose 6-phosphate <=> D-Glucono-1,5-lactone 6-phosphate. beta-D-Glucose 6-phosphate + NADP+ <=> D-Glucono-1,5-lactone 6-phosphate + NADPH + H+ (R02736, EC 1.1.1.363, 1.1.1.49). Catalysed by glucose-6-phosphate 1-dehydrogenase: zwf (CI960_07185).
  D-Glucono-1,5-lactone 6-phosphate <=> 6-Phospho-D-gluconate. D-Glucono-1,5-lactone 6-phosphate + H2O <=> 6-Phospho-D-gluconate (R02035, EC 3.1.1.31). Catalysed by 6-phosphogluconolactonase: pgl (CI960_07190).
  6-Phospho-D-gluconate <=> D-Ribulose 5-phosphate. 6-Phospho-D-gluconate + NADP+ <=> D-Ribulose 5-phosphate + CO2 + NADPH + H+ (R01528, EC 1.1.1.44). Catalysed by 6-phosphogluconate dehydrogenase: CI960_07180.
  6-Phospho-D-gluconate <=> D-Ribulose 5-phosphate. 6-Phospho-D-gluconate + NAD+ <=> D-Ribulose 5-phosphate + CO2 + NADH + H+ (R10221, EC 1.1.1.343). Catalysed by 6-phosphogluconate dehydrogenase: CI960_07180.
  beta-D-Glucose 6-phosphate <=> D-Glucono-1,5-lactone 6-phosphate. beta-D-Glucose 6-phosphate + NAD+ <=> D-Glucono-1,5-lactone 6-phosphate + NADH + H+ (R10907, EC 1.1.1.363). Catalysed by glucose-6-phosphate 1-dehydrogenase: zwf.
  alpha-D-Glucose 6-phosphate <=> beta-D-Fructose 6-phosphate (R02740, EC 5.3.1.9). Catalysed by glucose-6-phosphate isomerase: CI960_03845.
  alpha-D-Glucose 6-phosphate <=> D-Fructose 6-phosphate (R13199, EC 5.3.1.9). Catalysed by glucose-6-phosphate isomerase: CI960_03845.
  D-Glucose 1-phosphate <=> D-Glucose 6-phosphate (R08639, EC 5.4.2.2). Catalysed by phosphoglucomutase: CI960_16915.
  D-Glucose 6-phosphate <=> D-Glucose. ATP + D-Glucose <=> ADP + D-Glucose 6-phosphate (R00299, EC 2.7.1.1, 2.7.1.2). Catalysed by hexokinase: CI960_09965; glucokinase: CI960_01060, CI960_05545, CI960_06515, CI960_14415, CI960_20625.
  D-Glucono-1,5-lactone <=> D-Gluconic acid. D-Glucono-1,5-lactone + H2O <=> D-Gluconic acid (R01519, EC 3.1.1.17). Catalysed by gluconolactonase: CI960_19525.
  D-Glucose 6-phosphate <=> D-Fructose 6-phosphate (R00771, EC 5.3.1.9). Catalysed by glucose-6-phosphate isomerase: CI960_03845.
  1D-myo-Inositol 3-phosphate <=> myo-Inositol. 1D-myo-Inositol 3-phosphate + H2O <=> myo-Inositol + Orthophosphate (R01187, EC 3.1.3.25). Catalysed by myo-inositol-1(or 4)-monophosphatase: CI960_19555.
  myo-Inositol <=> 2,4,6/3,5-Pentahydroxycyclohexanone. myo-Inositol + NAD+ <=> 2,4,6/3,5-Pentahydroxycyclohexanone + NADH + H+ (R01183, EC 1.1.1.18). Catalysed by myo-inositol 2-dehydrogenase / D-chiro-inositol 1-dehydrogenase: CI960_09485.
  Starch <=> D-Glucose 1-phosphate. Starch + Orthophosphate <=> Amylose + D-Glucose 1-phosphate (R02111, EC 2.4.1.1). Catalysed by glycogen phosphorylase: CI960_00595, CI960_15645; 4-alpha-glucanotransferase: CI960_03120; pullulanase: pulA (CI960_07305).
  Starch <=> Maltose + Dextrin. Starch <=> Dextrin + Maltose (R02112, EC 3.2.1.1). Catalysed by alpha-amylase: CI960_08350; alpha-amylase: CI960_04175.
  Maltodextrin <=> Maltose. Maltodextrin + H2O <=> Maltose (R11262, EC 3.2.1.1). Catalysed by alpha-amylase: CI960_08350; alpha-amylase: CI960_04175.
  alpha,alpha-Trehalose <=> D-Glucose. alpha,alpha-Trehalose + H2O <=> 2 D-Glucose (R00010, EC 3.2.1.28). Catalysed by alpha,alpha-trehalase: CI960_02800.
  L-Homoserine <=> O-Succinyl-L-homoserine. Succinyl-CoA + L-Homoserine <=> CoA + O-Succinyl-L-homoserine (R01777, EC 2.3.1.46). Catalysed by homoserine O-succinyltransferase/O-acetyltransferase: CI960_11695.
  Succinate <=> Fumarate. Quinone + Succinate <=> Hydroquinone + Fumarate (R02164, EC 1.3.5.1). Catalysed by succinate dehydrogenase flavoprotein subunit: sdhA (CI960_22290); succinate dehydrogenase iron-sulfur subunit: CI960_22285; succinate dehydrogenase cytochrome b subunit: CI960_22295.
  L-Threonine <=> Glycine. L-Threonine <=> Glycine + Acetaldehyde (R00751, EC 4.1.2.48). Catalysed by threonine aldolase: CI960_11770.
  L-Threonine <=> 2-Oxobutanoate. L-Threonine <=> 2-Oxobutanoate + Ammonia (R00996, EC 4.3.1.19). Catalysed by threonine dehydratase: CI960_15000.
  Penicillin <=> Penicilloic acid. Penicillin + H2O <=> Penicilloic acid (R06363, EC 3.5.2.6). Catalysed by beta-lactamase class A: CI960_15790.
  Aminofructose 6-phosphate <=> Iminoerythrose 4-phosphate. Aminofructose 6-phosphate + D-Ribose 5-phosphate <=> Iminoerythrose 4-phosphate + Sedoheptulose 7-phosphate (R06590, EC 2.2.1.1). Catalysed by transketolase: CI960_06300.
  AMP <=> ADP. ATP + AMP <=> 2 ADP (R00127, EC 2.7.4.3). Catalysed by adenylate kinase: CI960_14590.
  IMP <=> 1-(5'-Phosphoribosyl)-5-formamido-4-imidazolecarboxamide. IMP + H2O <=> 1-(5'-Phosphoribosyl)-5-formamido-4-imidazolecarboxamide (R01127, EC 3.5.4.10). Catalysed by phosphoribosylaminoimidazolecarboxamide formyltransferase / IMP cyclohydrolase: CI960_14525.
  IMP <=> Xanthosine 5'-phosphate. IMP + NAD+ + H2O <=> Xanthosine 5'-phosphate + NADH + H+ (R01130, EC 1.1.1.205). Catalysed by IMP dehydrogenase: CI960_03560, CI960_18175.
  Xanthosine 5'-phosphate <=> Xanthine. Xanthosine 5'-phosphate + Diphosphate <=> Xanthine + 5-Phospho-alpha-D-ribose 1-diphosphate (R02142, EC 2.4.2.22, 2.4.2.8). Catalysed by hypoxanthine phosphoribosyltransferase: hpt (CI960_14595); xanthine phosphoribosyltransferase: xpt (CI960_11755).
  Xanthosine 5'-phosphate <=> Xanthosine. Xanthosine 5'-phosphate + H2O <=> Xanthosine + Orthophosphate (R02719, EC 3.1.3.5). Catalysed by 5'/3'-nucleotidase: CI960_19385; 5'-nucleotidase / UDP-sugar diphosphatase: CI960_11405.
  Xanthosine <=> Xanthine. Xanthosine + Orthophosphate <=> Xanthine + alpha-D-Ribose 1-phosphate (R02297, EC 2.4.2.1). Catalysed by purine-nucleoside phosphorylase: CI960_09140.
  L-Asparagine <=> L-Aspartate. ATP + L-Aspartate + Ammonia <=> AMP + Diphosphate + L-Asparagine (R00483, EC 6.3.1.1). Catalysed by aspartate--ammonia ligase: CI960_01725.
  L-Asparagine <=> L-Aspartate. L-Asparagine + H2O <=> L-Aspartate + Ammonia (R00485, EC 3.5.1.1). Catalysed by L-asparaginase: CI960_05775; L-asparaginase / beta-aspartyl-peptidase: CI960_05510.
  Sulfate <=> Adenylyl sulfate. ATP + Sulfate <=> Diphosphate + Adenylyl sulfate (R00529, EC 2.7.7.4). Catalysed by sulfate adenylyltransferase subunit 1: CI960_07900; sulfate adenylyltransferase subunit 2: CI960_07895.
  L-Asparagine <=> L-Aspartate. ATP + L-Aspartate + L-Glutamine + H2O <=> AMP + Diphosphate + L-Asparagine + L-Glutamate (R00578, EC 6.3.5.4). Catalysed by asparagine synthase (glutamine-hydrolysing): asnB (CI960_05120).
  N-Acetylornithine <=> L-Ornithine. N-Acetylornithine + H2O <=> Acetate + L-Ornithine (R00669, EC 3.5.1.16). Catalysed by acetylornithine deacetylase: CI960_21690.
  5-Phosphoribosylamine <=> 5-Phospho-alpha-D-ribose 1-diphosphate. 5-Phosphoribosylamine + Diphosphate + L-Glutamate <=> L-Glutamine + 5-Phospho-alpha-D-ribose 1-diphosphate + H2O (R01072, EC 2.4.2.14). Catalysed by amidophosphoribosyltransferase: CI960_05045, CI960_06830.
  L-Leucine <=> 4-Methyl-2-oxopentanoate. L-Leucine + 2-Oxoglutarate <=> 4-Methyl-2-oxopentanoate + L-Glutamate (R01090, EC 2.6.1.42). Catalysed by branched-chain amino acid aminotransferase: CI960_05415.
  alpha-D-Glucose <=> beta-D-Glucose (R01602, EC 5.1.3.3). Catalysed by aldose 1-epimerase: CI960_01890, CI960_06320.
  beta-D-Glucose <=> beta-D-Glucose 6-phosphate. ATP + beta-D-Glucose <=> ADP + beta-D-Glucose 6-phosphate (R01600, EC 2.7.1.1, 2.7.1.2). Catalysed by hexokinase: CI960_09965; glucokinase: CI960_01060, CI960_05545, CI960_06515, CI960_14415, CI960_20625.
  alpha-D-Glucose <=> alpha-D-Glucose 6-phosphate. ATP + alpha-D-Glucose <=> ADP + alpha-D-Glucose 6-phosphate (R01786, EC 2.7.1.1, 2.7.1.2). Catalysed by hexokinase: CI960_09965; glucokinase: CI960_01060, CI960_05545, CI960_06515, CI960_14415, CI960_20625.
  N-Acetylornithine <=> N-Acetyl-L-glutamate 5-semialdehyde. N-Acetylornithine + 2-Oxoglutarate <=> N-Acetyl-L-glutamate 5-semialdehyde + L-Glutamate (R02283, EC 2.6.1.11). Catalysed by acetylornithine/N-succinyldiaminopimelate aminotransferase: CI960_03445.
  Prunasin <=> Mandelonitrile. Prunasin + H2O <=> Mandelonitrile + D-Glucose (R02558, EC 3.2.1.21). Catalysed by beta-glucosidase: CI960_09755, CI960_13190, CI960_18370, CI960_21525, CI960_21530, CI960_21715.
  Prunasin <=> Amygdalin. Prunasin + D-Glucose <=> Amygdalin + H2O (R02985, EC 3.2.1.21). Catalysed by beta-glucosidase: CI960_09755, CI960_13190, CI960_18370, CI960_21525, CI960_21530, CI960_21715.
  5-Phosphoribosylamine <=> 5'-Phosphoribosylglycinamide. ATP + 5-Phosphoribosylamine + Glycine <=> ADP + Orthophosphate + 5'-Phosphoribosylglycinamide (R04144, EC 6.3.4.13). Catalysed by phosphoribosylamine---glycine ligase: CI960_21670.
  5'-Phosphoribosylglycinamide <=> 5'-Phosphoribosyl-N-formylglycinamide. 10-Formyltetrahydrofolate + 5'-Phosphoribosylglycinamide <=> Tetrahydrofolate + 5'-Phosphoribosyl-N-formylglycinamide (R04325, EC 2.1.2.2). Catalysed by phosphoribosylglycinamide formyltransferase 1: CI960_20375.
  5'-Phosphoribosyl-N-formylglycinamide <=> 2-(Formamido)-N1-(5'-phosphoribosyl)acetamidine. ATP + 5'-Phosphoribosyl-N-formylglycinamide + L-Glutamine + H2O <=> ADP + Orthophosphate + 2-(Formamido)-N1-(5'-phosphoribosyl)acetamidine + L-Glutamate (R04463, EC 6.3.5.3). Catalysed by phosphoribosylformylglycinamidine synthase: CI960_18875.
  2-(Formamido)-N1-(5'-phosphoribosyl)acetamidine <=> Aminoimidazole ribotide. ATP + 2-(Formamido)-N1-(5'-phosphoribosyl)acetamidine <=> ADP + Orthophosphate + Aminoimidazole ribotide (R04208, EC 6.3.3.1). Catalysed by phosphoribosylformylglycinamidine cyclo-ligase: CI960_16940.
  5-Carboxyamino-1-(5-phospho-D-ribosyl)imidazole <=> 1-(5-Phospho-D-ribosyl)-5-amino-4-imidazolecarboxylate (R07405, EC 5.4.99.18). Catalysed by 5-(carboxyamino)imidazole ribonucleotide mutase: purE (CI960_22120).
  1-(5-Phospho-D-ribosyl)-5-amino-4-imidazolecarboxylate <=> 1-(5'-Phosphoribosyl)-5-amino-4-(N-succinocarboxamide)-imidazole. ATP + 1-(5-Phospho-D-ribosyl)-5-amino-4-imidazolecarboxylate + L-Aspartate <=> ADP + Orthophosphate + 1-(5'-Phosphoribosyl)-5-amino-4-(N-succinocarboxamide)-imidazole (R04591, EC 6.3.2.6). Catalysed by phosphoribosylaminoimidazole-succinocarboxamide synthase: CI960_15040.
  1-(5'-Phosphoribosyl)-5-amino-4-(N-succinocarboxamide)-imidazole <=> 1-(5'-Phosphoribosyl)-5-amino-4-imidazolecarboxamide. 1-(5'-Phosphoribosyl)-5-amino-4-(N-succinocarboxamide)-imidazole <=> Fumarate + 1-(5'-Phosphoribosyl)-5-amino-4-imidazolecarboxamide (R04559, EC 4.3.2.2). Catalysed by adenylosuccinate lyase: CI960_01765.
  1-(5'-Phosphoribosyl)-5-amino-4-imidazolecarboxamide <=> 1-(5'-Phosphoribosyl)-5-formamido-4-imidazolecarboxamide. 10-Formyltetrahydrofolate + 1-(5'-Phosphoribosyl)-5-amino-4-imidazolecarboxamide <=> Tetrahydrofolate + 1-(5'-Phosphoribosyl)-5-formamido-4-imidazolecarboxamide (R04560, EC 2.1.2.3). Catalysed by phosphoribosylaminoimidazolecarboxamide formyltransferase / IMP cyclohydrolase: CI960_14525.
  5'-Phosphoribosylglycinamide <=> 5'-Phosphoribosyl-N-formylglycinamide. Formate + ATP + 5'-Phosphoribosylglycinamide <=> ADP + Orthophosphate + 5'-Phosphoribosyl-N-formylglycinamide (R06974, EC 6.3.1.21). Catalysed by phosphoribosylglycinamide formyltransferase 2: CI960_01005.
  2-Octaprenyl-6-methoxy-1,4-benzoquinone <=> 2-Octaprenyl-3-methyl-6-methoxy-1,4-benzoquinone. 2-Octaprenyl-6-methoxy-1,4-benzoquinone + S-Adenosyl-L-methionine <=> 2-Octaprenyl-3-methyl-6-methoxy-1,4-benzoquinone + S-Adenosyl-L-homocysteine (R04990). Catalysed by demethylmenaquinone methyltransferase / 2-methoxy-6-polyprenyl-1,4-benzoquinol methylase: CI960_15045.
  UDP-glucose <=> Amylose. UDP-glucose + Amylose <=> UDP + Amylose (R00292, EC 2.4.1.11). Catalysed by glycogen synthase: CI960_04170.
  D-Fructose <=> D-Fructose 6-phosphate. ATP + D-Fructose <=> ADP + D-Fructose 6-phosphate (R00760, EC 2.7.1.1, 2.7.1.4). Catalysed by hexokinase: CI960_09965; fructokinase: CI960_11660, CI960_20740, CI960_22965.
  Sucrose <=> D-Fructose. Sucrose + H2O <=> D-Fructose + D-Glucose (R00801, EC 3.2.1.20). Catalysed by alpha-glucosidase: CI960_00820, CI960_12325, CI960_20635.
  UDP-glucose <=> alpha,alpha'-Trehalose 6-phosphate. UDP-glucose + alpha-D-Glucose 6-phosphate <=> UDP + alpha,alpha'-Trehalose 6-phosphate (R02737, EC 2.4.1.15). Catalysed by trehalose 6-phosphate synthase/phosphatase: CI960_02805.
  alpha,alpha'-Trehalose 6-phosphate <=> alpha,alpha-Trehalose. alpha,alpha'-Trehalose 6-phosphate + H2O <=> alpha,alpha-Trehalose + Orthophosphate (R02778, EC 3.1.3.12). Catalysed by trehalose 6-phosphate synthase/phosphatase: CI960_02805.
  (S)-3-Methyl-2-oxopentanoic acid + Enzyme N6-(lipoyl)lysine <=> [Dihydrolipoyllysine-residue (2-methylpropanoyl)transferase] S-(2-methylbutanoyl)dihydrolipoyllysine + CO2 (R04225, EC 1.2.4.4). Catalysed by 2-oxoisovalerate dehydrogenase E1 component: CI960_07385.
  Enzyme N6-(dihydrolipoyl)lysine + NAD+ <=> Enzyme N6-(lipoyl)lysine + NADH + H+ (R07618, EC 1.8.1.4). Catalysed by dihydrolipoyl dehydrogenase: lpdA.

Other genes on the map
  CI960_08875: pyruvate, phosphate dikinase [K01006; EC 2.7.9.1]
  CI960_09590: acyltransferase [K12251; EC 3.5.1.53]

Name of this pathway: Biosynthesis of secondary metabolites - Parabacteroides sp. CT06
KEGG pathway parc01110

Modules complete in this genome
  Lysine biosynthesis, DAP aminotransferase pathway, aspartate => lysine (M00527)
  Valine/isoleucine biosynthesis, pyruvate => valine / 2-oxobutanoate => isoleucine (M00019)
  Cysteine biosynthesis, serine => cysteine (M00021)
  Riboflavin biosynthesis, plants and bacteria, GTP => riboflavin/FMN/FAD (M00125)
  Histidine biosynthesis, PRPP => histidine (M00026)
  Pantothenate biosynthesis, valine/L-aspartate => pantothenate (M00119)
  Leucine biosynthesis, 2-oxoisovalerate => 2-oxoisocaproate (M00432)
  dTDP-L-Rha biosynthesis, Glc-1P => dTDP-L-Rha (M00793)
